One subsystem of bin21.fa_assembly.RAST.mdl (vicru93/Community-scale-metabolic-modelling-in-AD), a genome-scale metabolic model of an organism or community that the file does not name: 6 reactions and 12 genes.
The model file names no subsystems; reactions are grouped by the subsystem or pathway that their identifiers have in BiGG, VMH, KEGG or MetaCyc, so a group may be only a fragment of its pathway.

reaction | equation | compartment | EC | gene rule | PMID
1-Deoxy-D-xylulose kinase | ATP + 1-Deoxy-D-xylulose → ADP + H+ + 1-deoxy-D-xylulose5-phosphate | cytosol | 2.7.1.- | bin21.fa_assembly.RAST.CDS.209_mRNA and bin21.fa_assembly.RAST.CDS.1696_mRNA and bin21.fa_assembly.RAST.CDS.2028 and bin21.fa_assembly.RAST.CDS.1338 and bin21.fa_assembly.RAST.CDS.1338_mRNA and bin21.fa_assembly.RAST.CDS.740_mRNA and bin21.fa_assembly.RAST.CDS.740 and bin21.fa_assembly.RAST.CDS.2028_mRNA and bin21.fa_assembly.RAST.CDS.2027 and bin21.fa_assembly.RAST.CDS.209 and bin21.fa_assembly.RAST.CDS.2027_mRNA and bin21.fa_assembly.RAST.CDS.1696 | -
2-octaprenyl-6-methoxyphenol hydroxylase (anaerobic) | 2-Octaprenyl-6-methoxyphenol + 3 H2O + 2 ATP + NAD → 2-Octaprenyl-6-methoxy-1,4-benzoquinol + NADH + 2 ADP + 2 Phosphate + 3 H+ | cytosol | - | - | -
2C-methyl-D-erythritol 2,4 cyclodiphosphate dehydratase | NADH + H+ + 2-C-methyl-D-erythritol2-4-cyclodiphosphate → 1-Hydroxy-2-methyl-2-butenyl 4-diphosphate + H2O + NAD | cytosol | - | - | -
protoporphyrinogen oxidase (anaerobic) | ProtoporphyrinogenIX + 3 Fumarate → Protoporphyrin + 3 Succinate | cytosol | 1.3.3.4 | - | -
2-Octaprenyl-3-methyl-6-methoxy-1,4-benzoquinol hydroxylase (anaerobic) | 2-Octaprenyl3-methyl-6-methoxy- 1,4-benzoquinol + 3 H2O + 2 ATP + NAD → NADH + 2 ADP + 2 Phosphate + 3 H+ + 2-Octaprenyl-3-methyl-5-hydroxy-6-methoxy-1,4-benzoquinol | cytosol | - | - | -
2-Octaprenylphenol hydroxylase (anaerobic) | 2-Octaprenylphenol + 3 H2O + 2 ATP + NAD → 2-Octaprenyl-6-hydroxyphenol + NADH + 2 ADP + 2 Phosphate + 3 H+ | cytosol | - | - | -

Genes: bin21.fa_assembly.RAST.CDS.209_mRNA, bin21.fa_assembly.RAST.CDS.1696_mRNA, bin21.fa_assembly.RAST.CDS.2028, bin21.fa_assembly.RAST.CDS.1338, bin21.fa_assembly.RAST.CDS.1338_mRNA, bin21.fa_assembly.RAST.CDS.740_mRNA, bin21.fa_assembly.RAST.CDS.740, bin21.fa_assembly.RAST.CDS.2028_mRNA, bin21.fa_assembly.RAST.CDS.2027, bin21.fa_assembly.RAST.CDS.209, bin21.fa_assembly.RAST.CDS.2027_mRNA, bin21.fa_assembly.RAST.CDS.1696

Subsystem: Cofactor and Prosthetic Group Biosynthesis